One subsystem of Lactobacillus acidophilus ATCC 4356 (Tjmoutinho/Lactobacillus), a genome-scale metabolic model of Lactobacillus acidophilus: 4 reactions and 1 gene.
The model file names no subsystems; reactions are grouped by the subsystem or pathway that their identifiers have in BiGG, VMH, KEGG or MetaCyc, so a group may be only a fragment of its pathway.

1. chenodeoxycholoyltaurine amidohydrolase, EC 3.5.1.24, 3.5.1.74
   H2O + Taurochenodeoxycholate <=> Taurine + Chenodiol  (cytosol)
   Genes: 1579_._22_._peg_._526

2. Taurocholate amidohydrolase, EC 3.5.1.24
   H2O + Taurocholate <=> Taurine + Cholate  (cytosol)
   Genes: 1579_._22_._peg_._526

3. Glycocholate amidohydrolase, EC 3.5.1.24
   H2O + Glycocholate <=> Glycine + Cholate  (cytosol)
   Genes: 1579_._22_._peg_._526

4. Glycochenodeoxycholate amidohydrolase, EC 3.5.1.24
   H2O + Glycochenodeoxycholate <=> Glycine + Chenodiol  (cytosol)
   Genes: 1579_._22_._peg_._526

Subsystem: Primary bile acid biosynthesis